1019.50 (emmamglass/Bacterial_Pathogens_GENRE_Database): Cysteine and methionine metabolism
Organism: Capnocytophaga sputigena
22 reactions and 25 genes.
The model file names no subsystems; reactions are grouped by the subsystem or pathway that their identifiers have in BiGG, VMH, KEGG or MetaCyc, so a group may be only a fragment of its pathway.
The model names genes by KEGG entries, such as cspu:CGC55_02875. These are probably homologs, not this organism's own genes.

- L-Cystine + H2O ⇌ Thiocysteine + NH3 + Pyruvate in the cytosol. L-Cystine L-Cysteine-Lyase (Deaminating) (EC 4.4.1.1, 4.4.1.8), encoded by cspu:CGC55_02875 or cspu:CGC55_09095.
- (2R)-2-azaniumyl-4-{[(2R)-2-azaniumyl-2-carboxylatoethyl]sulfanyl}butanoate + H2O → Homocysteine + NH3 + Pyruvate in the cytosol. Beta-cystathionase (EC 4.4.1.8), encoded by cspu:CGC55_02875.
- 5-Methyltetrahydropteroyltri-L-glutamate + Homocysteine → Tetrahydropteroyltri-L-glutamate + L-Methionine in the cytosol. 5-Methyltetrahydropteroyltriglutamate---Homocysteine S-Methyltransferase (EC 2.1.1.14), encoded by cspu:CGC55_12860.
- 4-methylthio 2-oxobutyrate + L-Glutamate ⇌ 2-Oxoglutarate + L-Methionine in the cytosol. 2-keto-4-methylthiobutyrate transamination (EC 2.6.1.5, 2.6.1.57), encoded by mdv:C5Q96_00430.
- L-Cysteate + 2-Oxoglutarate ⇌ 3-Sulfopyruvate + L-Glutamate in the cytosol. L-Cysteate:2-oxoglutarate aminotransferase (EC 2.6.1.1), encoded by cspu:CGC55_01430 or cspu:CGC55_13320.
- 3-Sulfinoalanine + 2-Oxoglutarate ⇌ 3-Sulfinopyruvate + L-Glutamate in the cytosol. 3-Sulfino-L-Alanine:2-Oxoglutarate Aminotransferase (EC 2.6.1.1), encoded by cspu:CGC55_01430 or cspu:CGC55_13320.
- Mercaptopyruvate + L-Glutamate ⇌ L-Cysteine + 2-Oxoglutarate in the cytosol. CGT (EC 2.6.1.1, 2.6.1.3), encoded by cspu:CGC55_01430 or cspu:CGC55_13320.
- H2O + L-Cysteine → H2S + NH3 + Pyruvate + H+ in the cytosol. L-Cysteine Hydrogen-Sulfide-Lyase (Deaminating; Pyruvate-Forming) (EC 4.1.99.1, 4.4.1.1, 4.4.1.28), encoded by cspu:CGC55_02875 or cspu:CGC55_09095.
- H2S + O-Acetyl-L-serine → Acetate + L-Cysteine in the cytosol. Cysteine Synthase (EC 2.5.1.47, 2.5.1.65), encoded by pfla:Pflav_073950 or capn:CBG49_10945.
- H2S + O-Succinyl-L-homoserine → Succinate + Homocysteine in the cytosol. O4-Succinyl-L-Homoserine:Hydrogen Sulfide S-(3-Amino-3-Carboxypropyl)Transferase (EC 2.5.1.-, 2.5.1.48), no gene assigned.
- 5-Methyltetrahydrofolate + Homocysteine ⇌ L-Methionine + Tetrahydrofolate in the cytosol. 5-Methyltetrahydrofolate:L-homocysteine S-methyltransferase (EC 2.1.1.13), encoded by daa:AKL17_2636.
- H2O + ATP + L-Methionine → Phosphate + PPi + S-Adenosyl-L-methionine + H+ in the cytosol. Methionine Adenosyltransferase (EC 2.5.1.6), encoded by capn:CBG49_07045.
- DNA cytosine + S-Adenosyl-L-methionine ⇌ DNA 5-methylcytosine + S-Adenosyl-homocysteine + H+ in the cytosol. DNA (cytosine-5-)-methyltransferase (EC 2.1.1.37), encoded by mbh:MMB_0688 or fco:FCOL_07565 or dsw:QR90_05065 or gle:CJD39_08640 or capf:FOC45_06845 or mani:DP067_03585 or echg:FY206_05140.
- H2O + S-Adenosyl-homocysteine ⇌ S-Ribosylhomocysteine + Adenine in the cytosol. S-Adenosyl-L-homocysteine homocysteinylribohydrolase (EC 3.2.2.9), encoded by cspu:CGC55_02620.
- methylthioribose-1-phosphate + Adenine → 5-Methylthioadenosine + Phosphate in the cytosol. S-Methyl-5'-Thioadenosine:Phosphate S-Methyl-5-Thio-Alpha-D-Ribosyl-Transferase (EC 2.4.2.28), encoded by tmr:Tmar_1098.
- H2O + 5-Methylthioadenosine ⇌ 5-Methylthio-D-ribose + Adenine in the cytosol. 5'-methylthioadenosine nucleosidase (EC 3.2.2.16, 3.2.2.9), encoded by cspu:CGC55_02620.
- S-Ribosylhomocysteine → N-(3-Oxododecanoyl)homoserine lactone + Homocysteine in the cytosol. S-(5-deoxy-D-ribos-5-yl)-L-homocysteine homocysteine-lyase[(4S)-4,5-dihydroxypentan-2,3-dione-forming] (EC 4.4.1.21), encoded by cspu:CGC55_09025.
- (2R)-3-Sulfolactate + NAD ⇌ NADH + H+ + 3-Sulfopyruvate in the cytosol. (R)-2-hydroxyacid:NAD+ oxidoreductase (EC 1.1.1.272, 1.1.1.337), encoded by capn:CBG49_07775.
- Acetyl-CoA + L-Serine ⇌ CoA + O-Acetyl-L-serine in the cytosol. Serine Acetyltransferase (EC 2.3.1.30), encoded by cspu:CGC55_02365.
- L-Serine ⇌ Dehydroalanine + H2O in the cytosol. L-Serine hydro-lyase (deaminating) (EC 4.3.1.17), encoded by cspu:CGC55_12765.
- Succinyl-CoA + L-Homoserine → O-Succinyl-L-homoserine + CoA in the cytosol. Homoserine O-Succinyltransferase (EC 2.3.1.46), encoded by cspu:CGC55_11825 or meye:TL18_05865.
- Acetyl-CoA + L-Homoserine → O-Acetyl-L-homoserine + CoA in the cytosol. Acetyl-CoA:L-homoserine O-acetyltransferase (EC 2.3.1.31), encoded by cspu:CGC55_11825 or meye:TL18_05865.